A KEGG organism pathway
Organism: Calothrix sp. NIES-3974 (Prokaryotes > Bacteria > Cyanobacteriota > Calothrix)
Projected from a reference pathway through KEGG orthologs, so not all of it need apply to this organism.

Interactions and regulation (reference wiring, genes placed by orthology):
- Key: -> activation, -| inhibition, => induced expression, =| repressed expression, --- binding, -+- dissociation, ..> indirect effect, -/- lost interaction, ... state change.
- NIES3974_16340 [MMAB] -> Cob(II)alamin (binding/association)

Genes:
- NIES3974_16340: cob(I)alamin adenosyltransferase [K00798; EC 2.5.1.17]
- NIES3974_41470: methionine synthase [K00548; EC 2.1.1.13]

This pathway is Cobalamin transport and metabolism - Calothrix sp. NIES-3974.
KEGG pathway cals04980
Class: Organismal Systems > Digestive system
